iIT341_min_medI_gpr (pvilaca/metabolicmodels), a genome-scale metabolic model of Helicobacter pylori 26695: subsystems with one or two reactions (part 1 of 2)

Glyoxylate Metabolism
1. L-4-hydroxyglutamate semialdehyde dehydrogenase, mitochondrial, EC 1.2.1, 1.2.1.88
   L-4-Hydroxyglutamate semialdehyde + H2O + NAD+ <-> L-erythro-4-Hydroxyglutamate + 2 H+ + NADH  (cytosol)
   Genes: HP0056

TCA cycle
1. aconitase, EC 4.2.1.3
   Citrate <-> Isocitrate  (cytosol)
   Genes: HP0779

Riboflavin Metabolism
1. acid phosphatase (FMN), EC 3.1.3.102, 3.1.3.2
   FMN + H2O -> Phosphate + Riboflavin  (cytosol)
   Genes: HP0930

Pantothenate/ CoA BIosynthesis
1. Acyl Carrier Protein Synthase, EC 3, 3.6.1.-
   CoA + H2O -> 2 H+ + Pantetheine 4'-phosphate + Adenosine 3',5'-bisphosphate  (cytosol)
   Genes: HP0808

Folate Biosynthesis
1. 4-aminobenzoate synthase, EC 4.1.3.38
   4-amino-4-deoxychorismate -> 4-Aminobenzoate + H+ + Pyruvate  (cytosol)
   Genes: HP0587
2. dihydrofolate reductase (irreversible)
   7,8-Dihydrofolate + H+ + NADPH -> NADP+ + 5,6,7,8-Tetrahydrofolate  (cytosol)

ATP de novo Synthesis
1. adenylate kinase, EC 2.7.4.3
   AMP + ATP <-> 2 ADP  (cytosol)
   Genes: HP0618
2. adenylsuccinate lyase, EC 4.3.2.2
   N6-(1,2-Dicarboxyethyl)-AMP <-> AMP + Fumarate  (cytosol)
   Genes: HP1112

Spermidine Biosynthesis
1. Adenosylmethionine decarboxylase
   S-Adenosyl-L-methionine + H+ <-> S-Adenosylmethioninamine + CO2  (cytosol)

Salvage pathway of ATP
1. adenine phosphoribosyltransferase, EC 2.4.2.7, 2.4.2.8
   Adenine + 5-Phospho-alpha-D-ribose 1-diphosphate -> AMP + Diphosphate  (cytosol)
   Genes: HP0572

others
1. adenylyl-sulfate kinase, EC 2.7.1.25
   Adenosine 5'-phosphosulfate + ATP -> ADP + H+ + 3'-Phosphoadenylyl sulfate  (cytosol)

IMP Synthesis
1. adenylosuccinate lyase, EC 4.3.2.2
   (S)-2-[5-Amino-1-(5-phospho-D-ribosyl)imidazole-4-carboxamido]succinate <-> 5-Amino-1-(5-Phospho-D-ribosyl)imidazole-4-carboxamide + Fumarate  (cytosol)
   Genes: HP1112

ATP de novo Synthesis 1
1. adenylosuccinate synthase, EC 6.3.4.4
   L-Aspartate + GTP + IMP -> N6-(1,2-Dicarboxyethyl)-AMP + GDP + 2 H+ + Phosphate  (cytosol)
   Genes: HP0255

LPS Biosynthesis - adphep 5
1. ADP-D-glycero-D-manno-heptose epimerase, EC 5.1.3.20
   ADP-D-glycero-D-manno-heptose -> ADP-L-glycero-D-manno-heptose  (cytosol)
   Genes: HP0859

Spermidine Biosynthesis 2
1. agmatinase, EC 3.5.3.11
   Agmatine + H2O -> Putrescine + Urea  (cytosol)

IMP Synthesis 11
1. phosphoribosylaminoimidazolecarboxamide formyltransferase, EC 2.1.2.3
   10-Formyltetrahydrofolate + 5-Amino-1-(5-Phospho-D-ribosyl)imidazole-4-carboxamide <-> 5-Formamido-1-(5-phospho-D-ribosyl)imidazole-4-carboxamide + 5,6,7,8-Tetrahydrofolate  (cytosol)

IMP Synthesis 7
1. phosphoribosylaminoimidazole carboxylase
   5-amino-1-(5-phospho-D-ribosyl)imidazole + ATP + Bicarbonate <-> 5-phosphoribosyl-5-carboxyaminoimidazole + ADP + H+ + Phosphate  (cytosol)

IMP Synthesis 8
1. phosphoribosylaminoimidazole carboxylase (mutase rxn), EC 5.4.99.18
   5-amino-1-(5-phospho-D-ribosyl)imidazole-4-carboxylate <-> 5-phosphoribosyl-5-carboxyaminoimidazole  (cytosol)

TCA cycle 10
1. a-ketoglutarate oxidase
   2-Oxoglutarate + FAD + H2O -> CO2 + FADH2 + Succinate  (cytosol)

Peptidoglycan Biosynthesis 4
1. D-alanine-D-alanine ligase (reversible), EC 6.3.2.4
   2 D-Alanine + ATP <-> ADP + D-Alanyl-D-alanine + H+ + Phosphate  (cytosol)
   Genes: HP0738
2. UDP-N-acetylmuramoyl-L-alanyl-D-glutamyl-meso-2,6-diaminopimeloyl-D-alanyl-D-alanine synthetase, EC 6.3.2.10
   D-Alanyl-D-alanine + ATP + UDP-N-acetylmuramoyl-L-alanyl-D-gamma-glutamyl-meso-2,6-diaminopimelate -> ADP + H+ + Phosphate + UDP-N-acetylmuramoyl-L-alanyl-D-glutamyl-meso-2,6-diaminopimeloyl-D-alanyl-D-alanine  (cytosol)
   Genes: HP0740

Peptidoglycan Biosynthesis
1. N-acetylmuramoyl-L-alanine amidase, EC 3.5.1.28
   N-Acetyl-D-muramoyl-L-alanine + H2O -> N-Acetyl-D-muramoate + L-Alanine  (cytosol)
   Genes: HP0772

Biotin Biosynthesis 3
1. adenosylmethionine-8-amino-7-oxononanoate transaminase, EC 2.6.1.62
   8-Amino-7-oxononanoate + S-Adenosyl-L-methionine <-> S-Adenosyl-4-methylthio-2-oxobutanoate + 7,8-Diaminononanoate  (cytosol)
   Genes: HP0976

Menaquinone Biosynthesis 7
1. S-adenosylmethione
   2-Demethylmenaquinone 6 + S-Adenosyl-L-methionine -> S-Adenosyl-L-homocysteine + H+ + Menaquinone 6  (cytosol)
   Genes: HP1483

Chorismate Metabolism
1. anthranilate synthase 2, EC 4.1.3.27
   chorismate + Ammonium -> Anthranilate + H+ + H2O + Pyruvate  (cytosol)
   Genes: HP1282 and HP1281

Biotin Biosynthesis 2
1. 8-amino-7-oxononanoate synthase, EC 2.3.1.47
   L-Alanine + H+ + Pimeloyl-CoA <-> 8-Amino-7-oxononanoate + CO2 + CoA  (cytosol)
   Genes: HP0598

Riboflavin Metabolism 3
1. 5-amino-6-(5-phosphoribosylamino)uracil reductase, EC 1.1.1.193
   5-Amino-6-(5'-phosphoribosylamino)uracil + H+ + NADPH -> 5-Amino-6-(5'-phosphoribitylamino)uracil + NADP+  (cytosol)
   Genes: HP1505

Spermidine Biosynthesis 1
1. arginine decarboxylase, EC 4.1.1.19
   L-Arginine + H+ -> Agmatine + CO2  (cytosol)
   Genes: HP0422

Urea cycle 1
1. arginase, EC 3.5.3.1
   L-Arginine + H2O -> Ornithine + Urea  (cytosol)
   Genes: HP1399

Urea Cycle
1. argininosuccinate lyase, EC 4.3.2.1
   N(omega)-(L-Arginino)succinate <-> L-Arginine + Fumarate  (cytosol)
2. urease, EC 3.5.1.5
   2 H+ + H2O + Urea -> CO2 + 2 Ammonium  (cytosol)
   Genes: HP0073 and HP0072 and HP0070 and HP0069 and HP0068 and HP0067

Urea cycle 3
1. argininosuccinate synthase, EC 6.3.4.5
   L-Aspartate + ATP + L-Citrulline -> AMP + N(omega)-(L-Arginino)succinate + H+ + Diphosphate  (cytosol)

Asparagine Metabolism
1. L-asparaginase, EC 3.5.1.1, 3.5.1.38, 3.5.5.4
   L-Asparagine + H2O -> L-Aspartate + Ammonium  (cytosol)
   Genes: HP0723
2. asparagine synthetase, EC 6.3.1.1, 6.3.5.4
   L-Aspartate + ATP + Ammonium -> AMP + L-Asparagine + H+ + Diphosphate  (cytosol)
   Genes: HP0723

Pantothenate/ CoA BIosynthesis 3
1. aspartate 1-decarboxylase, EC 4.1.1.11, 4.1.1.15
   L-Aspartate + H+ -> beta-Alanine + CO2  (cytosol)
   Genes: HP0034
2. pantothenate synthase, EC 6.3.2.1
   beta-Alanine + ATP + (R)-Pantoate -> AMP + H+ + (R)-Pantothenate + Diphosphate  (cytosol)
   Genes: HP0006

UTP/CTP de novo Synthesis 2
1. aspartate carbamoyltransferase, EC 2.1.3.2
   L-Aspartate + Carbamoyl phosphate -> N-Carbamoyl-L-aspartate + H+ + Phosphate  (cytosol)
   Genes: HP1084

Nicotinate Biosynthesis 1
1. L-aspartate oxidase, EC 1.4.1.21
   L-Aspartate + NAD+ -> 2 H+ + Iminoaspartate + NADH  (cytosol)

Biotin Biosynthesis 6
1. biotin-[acetyl-CoA-carboxylase] ligase, EC 6.2.1.11, 6.3.4.10, 6.3.4.11
   ATP + Biotin + H+ -> Biotinyl-5'-AMP + Diphosphate  (cytosol)
   Genes: HP1140

Respiratory chain 3
1. Cytochrome bc1 complex (complex III)
   2 Ferricytochrome c-553 [cytosol] + 2 H+ [cytosol] + Menaquinol 6 [cytosol] -> 2 Ferrocytochrome c-553 [cytosol] + Menaquinone 6 [cytosol] + 4 H+ [extracellular space]
   Genes: HP1227 and HP1540 and (HP1538 and HP1539)

Pantothenate and CoA Biosynthesis
1. 3',5'-bisphosphate nucleotidase, EC 3.1.3.7, 3.1.3.97
   H2O + Adenosine 3',5'-bisphosphate -> AMP + Phosphate  (cytosol)

Biotin Biosynthesis 5
1. biotin synthase (ala-L producing)
   L-Cysteine + Dethiobiotin <-> L-Alanine + Biotin + 2 H+  (cytosol)
   Genes: HP1406

Fatty Acid Synthesis 5
1. C190cSN
   S-Adenosyl-L-methionine + cis-octadec-11-enoyl-[acyl-carrier protein] (n-C18:1) -> S-Adenosyl-L-homocysteine + 19 carbon cyclopropane-ACP + H+  (cytosol)
   Genes: HP0416 or (HP0558 and HP0561 and HP0195 and HP1376)
2. 3-hydroxy-octadecanoyl-ACP synthesis
   2 H+ + Malonyl-[acyl-carrier protein] + NADPH + Palmitoyl-ACP (n-C16:0ACP) -> (R)-3-Hydroxyoctadecanoyl-[acyl-carrier protein] + acyl carrier protein + CO2 + NADP+  (cytosol)
   Genes: HP0558 and HP0561 and HP0195 and HP1376

UTP/CTP de novo Synthesis 1
1. carbamoyl-phosphate synthase (glutamine-hydrolysing), EC 6.3.5.5
   2 ATP + L-Glutamine + H2O + Bicarbonate -> 2 ADP + Carbamoyl phosphate + L-Glutamate + 2 H+ + Phosphate  (cytosol)
   Genes: HP0919 and HP1237

Glycerolipid Synthesis 3
1. CDP-Diacylglycerol pyrophosphatase Hp specific, EC 3.6.1.26
   CDP-Diacylglycerol Hp specific + H2O -> CMP + 2 H+ + Phosphatidic acid Hp specific  (cytosol)
   Genes: HP0871

Isoprenoid Biosynthesis 4
1. 4-(cytidine 5'-diphospho)-2-C-methyl-D-erythritol kinase, EC 2.7.1.148
   4-(cytidine 5'-diphospho)-2-C-methyl-D-erythritol + ATP -> 2-phospho-4-(cytidine 5'-diphospho)-2-C-methyl-D-erythritol + ADP + H+  (cytosol)
   Genes: HP1443

Biotin Biosynthesis 1
1. 6-carboxyhexanoate-CoA ligase, EC 6.2.1.14
   ATP + CoA + Pimelate -> AMP + Pimeloyl-CoA + Diphosphate  (cytosol)

Phenylalanine biosynthesis
1. chorismate mutase, EC 5.4.99.5
   chorismate -> Prephenate  (cytosol)
   Genes: HP0291

Chorismate Biosynthesis 6
1. chorismate synthase, EC 4.2.3.5
   5-O-(1-Carboxyvinyl)-3-phosphoshikimate -> chorismate + Phosphate  (cytosol)
   Genes: HP0663

Glycerolipid Synthesis 10
1. Cardiolipin Synthase (Hpi)
   2 Phosphatidylglycerol Hp specific <-> Cardiolipin (Hpylori) + Glycerol  (cytosol)

Heme biosynthesis 7
1. coproporphyrinogen oxidase (O2 required), EC 1.3.3.3
   Coproporphyrinogen III + 2 H+ + O2 -> 2 CO2 + 2 H2O + Protoporphyrinogen IX  (cytosol)
   Genes: HP0665 and HP1226

TCA cycle 1
1. citrate synthase, EC 2.3.3.1, 2.3.3.16, 2.3.3.3
   Acetyl-CoA + H2O + Oxaloacetate -> Citrate + CoA + H+  (cytosol)
   Genes: HP0026

UTP/CTP de novo Synthesis 9
1. CTP synthase (NH3), EC 6.3.4.2
   ATP + Ammonium + UTP -> ADP + CTP + 2 H+ + Phosphate  (cytosol)
   Genes: HP0349

Respiration chain 4
1. cytochrome c 553 oxidase, Hpylori
   4 Ferrocytochrome c-553 [cytosol] + 5.98 H+ [cytosol] + O2 [cytosol] -> 4 Ferricytochrome c-553 [cytosol] + 1.99 H2O [cytosol] + 0.005 Superoxide anion [cytosol] + 2 H+ [extracellular space]
   Genes: HP1227 and HP0146 and HP0144 and HP0145 and HP0147

Glycerolipid Synthesis 6
1. Diacylglycerol kinase Hp specific
   1,2-Diacylglycerol Hp specific + ATP -> ADP + H+ + Phosphatidic acid Hp specific  (cytosol)
   Genes: HP0700

Lysine Biosynthesis 9
1. diaminopimelate decarboxylase, EC 4.1.1.20
   meso-2,6-Diaminoheptanedioate + H+ -> CO2 + L-Lysine  (cytosol)
   Genes: HP0290

Lysine Biosynthesis 8
1. diaminopimelate epimerase, EC 5.1.1.7
   LL-2,6-Diaminoheptanedioate <-> meso-2,6-Diaminoheptanedioate  (cytosol)
   Genes: HP0566

Glycerolipid Synthesis 2
1. CDP-Diacylglycerol synthetase Hp specific, EC 2.7.7.41
   CTP + H+ + Phosphatidic acid Hp specific <-> CDP-Diacylglycerol Hp specific + Diphosphate  (cytosol)
   Genes: HP0215

Riboflavin Metabolism 5
1. 3,4-Dihydroxy-2-butanone-4-phosphate synthase, EC 4.1.99.12
   D-Ribulose 5-phosphate -> 3,4-dihydroxy-2-butanone 4-phosphate + Formate + H+  (cytosol)
   Genes: HP0804
2. riboflavin synthase, EC 2.5.1.78, 2.5.1.9
   4-(1-D-Ribitylamino)-5-aminouracil + 3,4-dihydroxy-2-butanone 4-phosphate -> 6,7-Dimethyl-8-(1-D-ribityl)lumazine + 2 H2O + Phosphate  (cytosol)
   Genes: HP1574 and HP0002

Biotin Biosynthesis 4
1. dethiobiotin synthase
   ATP + CO2 + 7,8-Diaminononanoate <-> ADP + Dethiobiotin + 3 H+ + Phosphate  (cytosol)
   Genes: HP0029

Chorismate Biosynthesis 1
1. 3-deoxy-D-arabino-heptulosonate 7-phosphate synthetase, EC 2.5.1.54
   D-Erythrose 4-phosphate + H2O + Phosphoenolpyruvate -> 2-Dehydro-3-deoxy-D-arabino-heptonate 7-phosphate + Phosphate  (cytosol)
   Genes: HP0134

Glyoxylate Biosynthesis 7
1. 2-dehydro-3-deoxy-phosphogluconate aldolase, EC 4.1.3.16, 4.1.3.42
   4-Hydroxy-2-oxoglutarate <-> Glyoxylate + Pyruvate  (cytosol)
   Genes: HP1099

N - others
1. deoxyguanylate kinase (dGMP:ATP), EC 2.7.4.12, 2.7.4.13, 2.7.4.8
   ATP + dGMP <-> ADP + dGDP  (cytosol)
   Genes: HP0321

Lysine Biosynthesis 4
1. dihydrodipicolinate reductase (NADPH), EC 1.3.1.26
   2,3-Dihydrodipicolinate + H+ + NADPH -> NADP+ + 2,3,4,5-Tetrahydrodipicolinate  (cytosol)
   Genes: HP0510

Lysine Biosynthesis 3
1. dihydrodipicolinate synthase
   L-Aspartate 4-semialdehyde + Pyruvate -> 2,3-Dihydrodipicolinate + H+ + 2 H2O  (cytosol)
   Genes: HP1013

Folate Biosynthesis 8
1. dihydrofolate synthase, EC 6.3.2.12, 6.3.2.17
   ATP + Dihydropteroate + L-Glutamate -> ADP + 7,8-Dihydrofolate + H+ + Phosphate  (cytosol)
   Genes: HP1545

Menaquinone Biosynthesis 6
1. 1,4-dihydroxy-2-naphthoate octaprenyltransferase
   1,4-Dihydroxy-2-naphthoate + all-trans-Octaprenyl diphosphate -> 2-Demethylmenaquinone 6 + CO2 + H+ + Diphosphate  (cytosol)

Folate Biosynthesis 4
1. dihydroneopterin aldolase
   Dihydroneopterin -> 2-Amino-4-hydroxy-6-hydroxymethyl-7,8-dihydropteridine + Glycolaldehyde + H+  (cytosol)
   Genes: HP1510

UTP/CTP de novo Synthesis 4
1. dihydroorotic acid dehydrogenase (menaquinone 6), EC 1.3.3.1
   (S)-Dihydroorotate + Menaquinone 6 <-> Menaquinol 6 + Orotate  (cytosol)
   Genes: HP1011

UTP/CTP de novo Synthesis 3
1. dihydroorotase, EC 3.5.2.3
   (S)-Dihydroorotate + H2O <-> N-Carbamoyl-L-aspartate + H+  (cytosol)
   Genes: HP0266 and HP0581

Riboflavin Metabolism 2
1. diaminohydroxyphosphoribosylaminopyrimidine deaminase
   2,5-Diamino-6-hydroxy-4-(5'-phosphoribosylamino)-pyrimidine + H+ + H2O -> 5-Amino-6-(5'-phosphoribosylamino)uracil + Ammonium  (cytosol)
   Genes: HP1505

Folate Biosynthesis 7
1. dihydropteroate synthase
   2-Amino-4-hydroxy-6-hydroxymethyl-7,8-dihydropteridine + 4-Aminobenzoate -> Dihydropteroate + H2O  (cytosol)
   Genes: HP1232
2. dihydropteroate synthase, EC 2.5.1.15
   2-Amino-4-hydroxy-6-hydroxymethyl-7,8-dihydropteridine diphosphate + 4-Aminobenzoate -> Dihydropteroate + Diphosphate  (cytosol)
   Genes: HP1232

Chorismate Biosynthesis 3
1. 3-dehydroquinate dehydratase
   3-Dehydroquinate <-> 3-Dehydroshikimate + H2O  (cytosol)
   Genes: HP1038

Chorismate Biosynthesis 2
1. 3-dehydroquinate synthase, EC 4.2.3.4
   2-Dehydro-3-deoxy-D-arabino-heptonate 7-phosphate -> 3-Dehydroquinate + Phosphate  (cytosol)
   Genes: HP0283

Isoprenoid Biosynthesis 7
1. 1-hydroxy-2-methyl-2-(E)-butenyl 4-diphosphate reductase (dmpp), EC 1.17.1.2
   H+ + 1-hydroxy-2-methyl-2-(E)-butenyl 4-diphosphate + NADH -> Dimethylallyl diphosphate + H2O + NAD+  (cytosol)
   Genes: HP0400
2. 1-hydroxy-2-methyl-2-(E)-butenyl 4-diphosphate reductase (ipdp), EC 1.17.1.2
   H+ + 1-hydroxy-2-methyl-2-(E)-butenyl 4-diphosphate + NADH -> H2O + Isopentenyl diphosphate + NAD+  (cytosol)
   Genes: HP0400

Folate Biosynthesis 3
1. Dihydroneopterin monophosphate dephosphorylase, EC 3.6.1, 3.6.1.-
   Dihydroneopterin monophosphate + H2O -> Dihydroneopterin + Phosphate  (cytosol)
   Genes: HP1228

Folate Biosynthesis 2
1. Dihydroneopterin triphosphate pyrophosphatase, EC 3.6.1.67
   2-Amino-4-hydroxy-6-(erythro-1,2,3-trihydroxypropyl)dihydropteridine triphosphate + H2O -> Dihydroneopterin monophosphate + H+ + Diphosphate  (cytosol)
   Genes: HP1228

Pantothenate/ CoA BIosynthesis 8
1. dephospho-CoA kinase, EC 2.7.1.24
   ATP + Dephospho-CoA -> ADP + CoA + H+  (cytosol)
   Genes: HP0831

Pantothenate/ CoA BIosynthesis 2
1. 2-dehydropantoate 2-reductase, EC 1.1.1.169
   2-Dehydropantoate + H+ + NADPH -> NADP+ + (R)-Pantoate  (cytosol)

dTTP Biosynthesis 1
1. dUTP diphosphatase, EC 3.6.1.-, 3.6.1.23, 3.6.1.9
   dUTP + H2O -> dUMP + H+ + Diphosphate  (cytosol)
   Genes: HP0865

Isoprenoid Biosynthesis 2
1. 1-deoxy-D-xylulose reductoisomerase, EC 1.1.1.267
   1-deoxy-D-xylulose 5-phosphate + H+ + NADPH -> 2-C-methyl-D-erythritol 4-phosphate + NADP+  (cytosol)
   Genes: HP0216

Isoprenoid Biosynthesis 1
1. 1-deoxy-D-xylulose 5-phosphate synthase, EC 2.2.1.7
   Glyceraldehyde 3-phosphate + H+ + Pyruvate -> CO2 + 1-deoxy-D-xylulose 5-phosphate  (cytosol)
   Genes: HP0354

Entner-Doudouroff Pathway
1. 6-phosphogluconate dehydratase, EC 4.2.1.12
   6-Phospho-D-gluconate -> 2-Dehydro-3-deoxy-D-gluconate 6-phosphate + H2O  (cytosol)
   Genes: HP1100
2. 2-dehydro-3-deoxy-phosphogluconate aldolase, EC 4.1.2.14, 4.1.2.55
   2-Dehydro-3-deoxy-D-gluconate 6-phosphate -> Glyceraldehyde 3-phosphate + Pyruvate  (cytosol)
   Genes: HP1099

Glyoxylate Biosynthesis 6
1. L-erythro-4-Hydroxyglutamate:2-oxoglutarate aminotransferase, EC 2.6.1.23
   2-Oxoglutarate + L-erythro-4-Hydroxyglutamate -> 4-Hydroxy-2-oxoglutarate + L-Glutamate  (cytosol)
   Genes: HP0672

Glycolysis 9
1. enolase, EC 4.2.1.11
   D-Glycerate 2-phosphate <-> H2O + Phosphoenolpyruvate  (cytosol)
   Genes: HP0154

Glycolysis 4
1. fructose-bisphosphate aldolase, EC 4.1.2.13
   D-Fructose 1,6-bisphosphate <-> Dihydroxyacetone phosphate + Glyceraldehyde 3-phosphate  (cytosol)
   Genes: HP0176

Glycolysis 3
1. fructose-bisphosphatase, EC 3.1.3.11
   D-Fructose 1,6-bisphosphate + H2O -> D-Fructose 6-phosphate + Phosphate  (cytosol)
   Genes: HP1385

Fucose Biosynthesis
1. L-fuculose 1-phosphate aldolase, EC 4.1.2.17
   L-Fuculose 1-phosphate <-> Dihydroxyacetone phosphate + L-Lactaldehyde  (cytosol)
   Genes: HP0112

Heme biosynthesis 9
1. Ferrochelatase, EC 4.99.1.1
   Fe2+ + Protoporphyrin -> 2 H+ + Protoheme  (cytosol)
   Genes: HP0376

Riboflavin Metabolism 8
1. FMN adenylyltransferase, EC 2.7.7.2
   ATP + FMN + H+ -> FAD + Diphosphate  (cytosol)
   Genes: HP1087

TCA cycle 6
1. fumarate reductase, EC 1.3.99.1
   Fumarate + Menaquinol 6 <-> Menaquinone 6 + Succinate  (cytosol)
   Genes: HP0192 and HP0191 and HP0193

TCA cycle 7
1. fumarase, EC 4.2.1.2
   Fumarate + H2O <-> L-Malate  (cytosol)
   Genes: HP1325

Aminosugar Metabolism 3
1. glucosamine-1-phosphate N-acetyltransferase, EC 2.3.1.157, 2.3.1.4
   Acetyl-CoA + D-Glucosamine 1-phosphate -> N-Acetyl-D-glucosamine 1-phosphate + CoA + H+  (cytosol)
   Genes: HP0683

Heme biosynthesis 2
1. glutamate-1-semialdehyde aminotransferase
   L-Glutamate 1-semialdehyde -> 5-Amino-4-oxopentanoate  (cytosol)
   Genes: HP0306

Glycerolipid Synthesis 7
1. glycerol-3-phosphate dehydrogenase (NAD), EC 1.1.1.8, 1.1.1.94
   Glycerol 3-phosphate + NAD+ <-> Dihydroxyacetone phosphate + H+ + NADH  (cytosol)
   Genes: HP0961
2. glycerol-3-phosphate dehydrogenase (NADP), EC 1.1.1.94
   Glycerol 3-phosphate + NADP+ <-> Dihydroxyacetone phosphate + H+ + NADPH  (cytosol)
   Genes: HP0961

Proline Biosynthesis
1. L-glutamate 5-semialdehyde dehydratase, reversible
   L-Glutamate 5-semialdehyde <-> 1-Pyrroline-5-carboxylate + H+ + H2O  (cytosol)
2. pyrroline-5-carboxylate reductase, EC 1.5.1.2
   1-Pyrroline-5-carboxylate + 2 H+ + NADPH -> NADP+ + L-Proline  (cytosol)
   Genes: HP1158

T
1. UTP-glucose-1-phosphate uridylyltransferase
   D-Glucose 1-phosphate + H+ + UTP <-> Diphosphate + UDPglucose  (cytosol)
   Genes: HP0646
2. g-glutamyltransferase, EC 2.3.2.2
   L-Alanine + Reduced glutathione -> Cys-Gly + 5-L-Glutamyl-L-alanine  (cytosol)
   Genes: HP1118

Glycolysis 6
1. glyceraldehyde-3-phosphate dehydrogenase, EC 1.2.1.12, 1.2.1.59
   Glyceraldehyde 3-phosphate + NAD+ + Phosphate <-> 3-Phospho-D-glyceroyl phosphate + H+ + NADH  (cytosol)
   Genes: HP1346 or HP0921

IMP Synthesis 4
1. phosphoribosylglycinamide formyltransferase, irreversible
   10-Formyltetrahydrofolate + N1-(5-Phospho-D-ribosyl)glycinamide -> N2-Formyl-N1-(5-phospho-D-ribosyl)glycinamide + H+ + 5,6,7,8-Tetrahydrofolate  (cytosol)
2. GAR transformylase-T, EC 2.1.2, 2.1.2.-
   ATP + Formate + N1-(5-Phospho-D-ribosyl)glycinamide -> ADP + N2-Formyl-N1-(5-phospho-D-ribosyl)glycinamide + H+ + Phosphate  (cytosol)

Aminosugar Metabolism 1
1. glutamine-fructose-6-phosphate transaminase, EC 2.6.1.16
   D-Fructose 6-phosphate + L-Glutamine -> D-Glucosamine 6-phosphate + L-Glutamate  (cytosol)
   Genes: HP1532

Fucose Biosynthesis 5
1. GDP-L-fucose synthase, EC 1.1.1.271
   GDP-4-dehydro-6-deoxy-D-mannose + H+ + NADPH -> GDP-L-fucose + NADP+  (cytosol)
   Genes: HP0045

Ser, Gly Biosynthesis 4
1. glycine hydroxymethyltransferase, reversible, EC 2.1.2.1
   L-Serine + 5,6,7,8-Tetrahydrofolate <-> Glycine + H2O + 5,10-Methylenetetrahydrofolate  (cytosol)
   Genes: HP0183

GTP de novo Synthesis 3
1. guanylate kinase (GMP:ATP), EC 2.7.4.8
   ATP + GMP <-> ADP + GDP  (cytosol)
   Genes: HP0321

Gln Biosynthesis
1. glutamine synthetase, EC 6.3.1.2
   ATP + L-Glutamate + Ammonium -> ADP + L-Glutamine + H+ + Phosphate  (cytosol)
   Genes: HP0512

IMP Synthesis 2
1. glutamine phosphoribosyldiphosphate amidotransferase, EC 2.4.2.14
   L-Glutamine + H2O + 5-Phospho-alpha-D-ribose 1-diphosphate -> L-Glutamate + Diphosphate + 5-Phospho-beta-D-ribosylamine  (cytosol)

Heme biosynthesis 1
1. glutamyl-tRNA reductase, EC 1.2.1.70
   L-Glutamyl-tRNA(Glu) + H+ + NADPH -> L-Glutamate 1-semialdehyde + NADP+ + tRNA (Glu)  (cytosol)
   Genes: HP0239
2. Glutamyl-tRNA synthetase, EC 6.1.1, 6.1.1.17, 6.1.1.24
   ATP + L-Glutamate + tRNA (Glu) -> AMP + L-Glutamyl-tRNA(Glu) + Diphosphate  (cytosol)
   Genes: HP0476 and HP0643

Glycerolipid Synthesis
1. glycerol kinase, EC 2.7.1.30
   ATP + Glycerol -> ADP + Glycerol 3-phosphate + H+  (cytosol)
2. ethanolamine phosphotransferase
   CMP + H+ + Phosphatidylethanolamine Hp specific <-> 1,2-Diacylglycerol Hp specific + CDPethanolamine  (cytosol)

Fucose Biosynthesis 4
1. GDP-D-mannose dehydratase, EC 4.2.1.47
   GDP-D-mannose -> GDP-4-dehydro-6-deoxy-D-mannose + H2O  (cytosol)
   Genes: HP0044

LPS Biosynthesis - adphep 4
1. D-glycero-D-manno-hepose 1-phosphate adenyltransferase, EC 2.7.7.70
   ATP + D-Glycero-D-manno-heptose 1-phosphate + H+ -> ADP-D-glycero-D-manno-heptose + Diphosphate  (cytosol)
   Genes: HP0858

LPS Biosynthesis - adphep 2
1. D-glycero-D-manno-heptose 7-phosphate kinase
   ATP + D-Glycero-D-manno-heptose 7-phosphate -> ADP + D-Glycero-D-manno-heptose 1,7-bisphosphate + H+  (cytosol)
   Genes: HP0858

LPS Biosynthesis - adphep 3
1. D-glycero-D-manno-heptose 1,7-bisphosphate phosphatase
   D-Glycero-D-manno-heptose 1,7-bisphosphate + H2O -> D-Glycero-D-manno-heptose 1-phosphate + Phosphate  (cytosol)
   Genes: HP0860

GTP de novo Synthesis 2
1. GMP synthase, EC 6.3.5.2
   ATP + L-Glutamine + H2O + Xanthosine 5'-phosphate -> AMP + L-Glutamate + GMP + 2 H+ + Diphosphate  (cytosol)
   Genes: HP0409

PPP 3
1. phosphogluconate dehydrogenase, EC 1.1.1.351, 1.1.1.44
   6-Phospho-D-gluconate + NADP+ -> CO2 + NADPH + D-Ribulose 5-phosphate  (cytosol)

Folate Biosynthesis 1
1. GTP cyclohydrolase I, EC 3.5.4.16
   GTP + H2O -> 2-Amino-4-hydroxy-6-(erythro-1,2,3-trihydroxypropyl)dihydropteridine triphosphate + Formate + H+  (cytosol)
   Genes: HP0928

Riboflavin Metabolism 1
1. GTP cyclohydrolase II
   GTP + 3 H2O -> 2,5-Diamino-6-hydroxy-4-(5'-phosphoribosylamino)-pyrimidine + Formate + 2 H+ + Diphosphate  (cytosol)
   Genes: HP0802

Salvage pathway of GTP
1. guanine phosphoribosyltransferase, EC 2.4.2.22, 2.4.2.7, 2.4.2.8
   Guanine + 5-Phospho-alpha-D-ribose 1-diphosphate -> GMP + Diphosphate  (cytosol)
   Genes: HP0735
2. hypoxanthine phosphoribosyltransferase (Hypoxanthine), EC 2.4.2.8
   Hypoxanthine + 5-Phospho-alpha-D-ribose 1-diphosphate -> IMP + Diphosphate  (cytosol)
   Genes: HP0735

Thiamin Biosynthesis 1
1. hydroxyethylthiazole kinase, EC 2.7.1.50
   4-Methyl-5-(2-hydroxyethyl)-thiazole + ATP -> 4-Methyl-5-(2-phosphoethyl)-thiazole + ADP + H+  (cytosol)
   Genes: HP0845
2. phosphomethylpyrimidine kinase, EC 2.7.4.7
   4-Amino-2-methyl-5-phosphomethylpyrimidine + ATP -> 2-Methyl-4-amino-5-hydroxymethylpyrimidine diphosphate + ADP  (cytosol)
   Genes: HP0844

Glycolysis 1
1. hexokinase (D-glucose:ATP), EC 2.7.1.1, 2.7.1.2
   ATP + D-Glucose -> ADP + D-Glucose 6-phosphate + H+  (cytosol)
   Genes: HP1103

Heme biosynthesis 4
1. hydroxymethylbilane synthase, EC 2.5.1.61, 4.3.1.8
   H2O + 4 Porphobilinogen -> Hydroxymethylbilane + 4 Ammonium  (cytosol)
   Genes: HP0237

Folate Biosynthesis 5
1. 2-amino-4-hydroxy-6-hydroxymethyldihydropteridine diphosphokinase
   2-Amino-4-hydroxy-6-hydroxymethyl-7,8-dihydropteridine + ATP -> 2-Amino-4-hydroxy-6-hydroxymethyl-7,8-dihydropteridine diphosphate + AMP + H+  (cytosol)
   Genes: HP1036

Glyoxylate Biosynthesis 1
1. L-hydroxyproline reductase (NAD), EC 1.5.1.12, 1.5.1.2
   L-1-Pyrroline-3-hydroxy-5-carboxylate + 2 H+ + NADH -> trans-4-Hydroxy-L-proline + NAD+  (cytosol)
   Genes: HP1158

Glyoxylate Biosynthesis 2
1. L-hydroxyproline oxidase (NAD), EC 1.5.1.12, 1.5.1.2
   trans-4-Hydroxy-L-proline + NAD+ -> L-1-Pyrroline-3-hydroxy-5-carboxylate + 2 H+ + NADH  (cytosol)
   Genes: HP0056

Lysine/ Threonine Biosynthesis 3
1. homoserine dehydrogenase (NADPH), EC 1.1.1.3
   L-Homoserine + NADP+ <-> L-Aspartate 4-semialdehyde + H+ + NADPH  (cytosol)
   Genes: HP0822

Lysine/ Threonine Biosynthesis 10
1. homoserine kinase, EC 2.7.1.39
   ATP + L-Homoserine -> ADP + H+ + O-Phospho-L-homoserine  (cytosol)
   Genes: HP1050

TCA cycle 3
1. isocitrate dehydrogenase (NADP), EC 1.1.1.42
   Isocitrate + NADP+ <-> 2-Oxoglutarate + CO2 + NADPH  (cytosol)
   Genes: HP0027

Menaquinone Biosynthesis 1
1. Isochorismate Synthase
   chorismate -> Isochorismate  (cytosol)
2. 2-oxoglutarate decarboxylase, EC 4.1.1.71
   2-Oxoglutarate + H+ + Thiamine diphosphate -> CO2 + Succinate semialdehyde-thiamin diphosphate anion  (cytosol)

Tyr, Phe, Trp Biosynthesis 4
1. indole-3-glycerol-phosphate synthase, EC 4.1.1.48
   1-(2-Carboxyphenylamino)-1-deoxy-D-ribulose 5-phosphate + H+ -> C'-(3-Indolyl)-glycerol 3-phosphate + CO2 + H2O  (cytosol)
   Genes: HP1279

IMP Synthesis 12
1. IMP cyclohydrolase, EC 2.1.2.3, 3.5.4.10
   H2O + IMP <-> 5-Formamido-1-(5-phospho-D-ribosyl)imidazole-4-carboxamide  (cytosol)

GTP de novo Synthesis 1
1. IMP dehydrogenase, EC 1.1.1.205
   H2O + IMP + NAD+ -> H+ + NADH + Xanthosine 5'-phosphate  (cytosol)
   Genes: HP0829

Val Metabolism
1. acetohydroxy acid isomeroreductase
   (S)-2-Acetolactate + H+ + NADPH -> (R)-2,3-Dihydroxy-3-methylbutanoate + NADP+  (cytosol)
   Genes: HP0330

Ile Metabolism
1. ketol-acid reductoisomerase (2-Aceto-2-hydroxybutanoate)
   (S)-2-Aceto-2-hydroxybutanoate + H+ + NADPH -> (R)-2,3-Dihydroxy-3-methylpentanoate + NADP+  (cytosol)
   Genes: HP0330